Cardiolipin Biosynthesis CL(a-13:0/17:0/18:0/18:2(9Z,11Z)) (SMP0224222)

Organism: Homo sapiens
Category: Metabolite Pathway / Metabolic

Description
Cardiolipin (CL) is an important component of the inner mitochondrial membrane where it constitutes about 20% of the total lipid composition. It is essential for the optimal function of numerous enzymes that are involved in mitochondrial energy metabolism (Wikipedia). Cardiolipin biosynthesis occurs mainly in the mitochondria, but there also exists an alternative synthesis route for CDP-diacylglycerol that takes place in the endoplasmic reticulum. This second route may supplement this pathway. All membrane-localized enzymes are coloured dark green in the image. First, dihydroxyacetone phosphate (or glycerone phosphate) from glycolysis is used by the cytosolic enzyme glycerol-3-phosphate dehydrogenase [NAD(+)] to synthesize sn-glycerol 3-phosphate. Second, the mitochondrial outer membrane enzyme glycerol-3-phosphate acyltransferase esterifies an acyl-group to the sn-1 position of sn-glycerol 3-phosphate to form 1-acyl-sn-glycerol 3-phosphate (lysophosphatidic acid or LPA). Third, the enzyme 1-acyl-sn-glycerol-3-phosphate acyltransferase converts LPA into phosphatidic acid (PA or 1,2-diacyl-sn-glycerol 3-phosphate) by esterifying an acyl-group to the sn-2 position of the glycerol backbone. PA is then transferred to the inner mitochondrial membrane to continue cardiolipin synthesis. Fourth, magnesium-dependent phosphatidate cytidylyltransferase catalyzes the conversion of PA into CDP-diacylglycerol. Fifth, CDP-diacylglycerol--glycerol-3-phosphate 3-phosphatidyltransferase synthesizes phosphatidylglycerophosphate (PGP). Sixth, phosphatidylglycerophosphatase and protein-tyrosine phosphatase dephosphorylates PGP to form phosphatidylglycerol (PG). Last, cardiolipin synthase catalyzes the synthesis of cardiolipin by transferring a phosphatidyl group from a second CDP-diacylglycerol to PG. It requires a divalent metal cation cofactor.

References
PMID 16678169, PMID 21173190, PMID 22409430, PMID 18238778, PMID 16460752, PMID 24549054, PMID 7772607, PMID 14702039, PMID 17974005